Path2Models BMID000000142326: Biosynthesis of vancomycin group antibiotics
Organism: Natronococcus occultus SP4
1 reaction and 1 gene.
The model assigns no subsystems; reactions are grouped by the KEGG pathway of their KEGG reaction, so a group may be only a fragment of its pathway. Arrows are two-way because the pipeline did not curate directions.

reaction | equation | compartment | EC | gene rule | PMID
MNXR5009_i: dTDPglucose 4,6-hydro-lyase | H2O + dTDP-4-dehydro-6-deoxy-alpha-D-glucose ⇌ dTDP-alpha-D-glucose | intracellular | 4.2.1.46 | NATOC_RS17015 | -